AGORA2 Salmonella enterica subsp enterica serovar Virchow str SL491: Exchange/demand reaction
Organism: Salmonella enterica subsp enterica serovar Virchow str SL491
231 reactions and 110 genes.

- ATP + H2O → ADP + H+ + phosphate in the cytosol. Demand for ATP, Cytosolic, no gene assigned.
- → DNA replication in the cytosol. DNA replication, encoded by SEV_RS03890 and SEV_RS12310 and SEV_RS15920 and (SEV_RS05400 or WP_000059093.1) and SEV_RS08660 and unknown genes and (SEV_RS05415 or WP_000072047.1) and SEV_RS08625 and SEV_RS04595 and SEV_RS03115 and unknown gene and SEV_RS22605 and SEV_RS21800 and unknown gene and (WP_000918865.1 or SEV_RS08475) and SEV_RS05405 and unknown gene and SEV_RS00105 and SEV_RS18955 and unknown genes and (SEV_RS13105 or WP_001281285.1).
- → Protein biosynthesis in the cytosol. Protein biosynthesis, encoded by SEV_RS17865 and SEV_RS00180 and unknown gene and SEV_RS07450 and SEV_RS06305 and SEV_RS07405 and (SEV_RS01745 or SEV_RS07155) and SEV_RS07435 and SEV_RS21790 and SEV_RS19005 and SEV_RS07840 and SEV_RS07320 and SEV_RS07430 and SEV_RS05935 and SEV_RS07360 and SEV_RS17880 and SEV_RS11835 and SEV_RS07465 and SEV_RS17310 and SEV_RS09420 and SEV_RS00080 and SEV_RS07355 and SEV_RS14920 and SEV_RS07440 and SEV_RS11335 and SEV_RS07365 and SEV_RS08040 and SEV_RS11350 and (SEV_RS07520 or WP_001285174.1) and SEV_RS07415 and SEV_RS14960 and SEV_RS01085 and SEV_RS20010 and SEV_RS05930 and unknown gene and SEV_RS07315 and SEV_RS07445 and SEV_RS10525 and SEV_RS03635 and SEV_RS13635 and SEV_RS12375 and SEV_RS01100 and SEV_RS17890 and SEV_RS02405 and SEV_RS02415 and unknown gene and SEV_RS03645 and SEV_RS20195 and SEV_RS07470 and SEV_RS03640 and SEV_RS07475 and SEV_RS07390 and SEV_RS07835 and SEV_RS07410 and SEV_RS07485 and SEV_RS07380 and SEV_RS08045 and SEV_RS05395 and SEV_RS07350 and SEV_RS06300 and SEV_RS07425 and (SEV_RS03885 or SEV_RS22680) and SEV_RS07385 and SEV_RS08480 and SEV_RS07375 and SEV_RS08145 and SEV_RS17870 and SEV_RS07395 and SEV_RS07420 and SEV_RS02000 and SEV_RS02400 and (SEV_RS22675 or SEV_RS07460) and SEV_RS17875 and unknown gene and SEV_RS07370 and SEV_RS07400 and SEV_RS22345.
- → RNA transcription in the cytosol. RNA transcription, encoded by SEV_RS11345 and SEV_RS03625 and unknown gene and SEV_RS03630 and unknown gene and SEV_RS08505 and SEV_RS12565 and (SEV_RS08125 or WP_001031038.1) and SEV_RS07480 and (SEV_RS05390 or WP_000239725.1) and (WP_001120159.1 or SEV_RS08470) and unknown gene and SEV_RS11535.
Boundary reactions, cytosol, leaves the system: 4-Hydroxy-benzyl alcohol; 5-deoxyribose; 5-Methylthio-D-ribose; S-Adenosyl-4-methylthio-2-oxobutanoate; Hydroquinone; Sodium; Biotin; 5-Deoxyadenosine; [ThiS protein].
Boundary reactions, cytosol, both ways: 4,5-dihydroxy-2,3-pentanedione; Produced biomass; Peptidoglycan polymer (n-1 subunits); 5,6-Dimethylbenzimidazole; Sulfur; Thiocarboxy-[ThiS protein].
Boundary reactions, extracellular space, both ways: (S)-propane-1,2-diol; 1,5-Diaminopentane; 2-Dehydro-3-deoxy-D-gluconate; 2-Demethylmenaquinone 8; (3,4-dihydroxyphenyl)acetate; L-dopa; 3-Hydroxyphenylacetate; 4-Aminobutanoate; (4-hydroxyphenyl)acetaldehyde; 5-Aminosalicylic Acid (Mesalamine); 5-Fluorouracil; 7-Aminoclonazepam; chenodeoxycholate; Acetate; N-Acetyl-5-Aminosalicylic Acid; Acetaldehyde; N-acetyl-D-glucosamine; N-Acetylisoniazid; N-acetylneuraminate; Adenine; Adenosine; Adenosylcobalamin; 2-Oxoglutarate; D-alanine; L-alanine; L-alanyl-L-aspartate; L-alanyl-L-glutamine; L-alanyl-L-glutamate; L-alanylglycine; L-alanyl-L-histidine; L-alanyl-L-leucine; L-alanyl-L-threonine; Allantoin; 7-Amino Nitrozepam; D-Arabinose; L-arabinose; Arabinotriose; Arbutin; L-arginine; L-aspartate; (R)-3-hydroxybutyrate; benzoate; Benzamide; calcium(2+); Cob(I)alamin; Cob(II)alamin; Cadmium; L-cysteinylglycine; Chloramphenicol; Cholate; Citrate; Chloride; Carbon dioxide; Co2+; L-Carnitine; cytosine; crotonobetaine; Cu2+; L-cysteine; Cytidine; Clonazepam; 2-deoxyadenosine; deoxycholic acid; Deoxycytidine; Gemcitabine; 2,2-Difluorodeoxyuridine; glycochenodeoxycholate; Deoxyguanosine; 5,6-Dihydro-5-fluorouracil; Deoxyinosine; Dimethyl sulfide; Dimethyl sulfoxide; Dopamine; 2-deoxy-D-ribose; Deoxyuridine; Ethanolamine; Ethanol; 5-Fluorocytosine; Fe2+; Fe3+; Ferrichrome; Formate; D-Fructose; L-Fucose 1-phosphate; L-fucose; Fumarate; D-Glucose 6-phosphate; D-Galactose; D-Galactarate; D-Galactonate; galactitol; D-Galacturonate; D-Glucosamine; gamma-butyrobetaine; glycolaldehyde; glycocholate; D-glucose; D-gluconate; D-glucarate(2-); D-glucuronate; L-glutamine; L-glutamate; Glycine; Glycyl-L-asparagine; Glycyl-L-aspartate; glycine betaine; Glycerol; Glycerol 3-phosphate; Gly-Cys; Glycyl-L-glutamine; Glycyl-L-glutamate; Glycylleucine; Glycyl-L-methionine; Glycylphenylalanine; Glycylproline; Glycyl-L-tyrosine; Guanosine; proton; Water; Hydrogen sulfide; Hexadecanoate (n-C16:0); Hg2+; L-histidine; Hypoxanthine; L-Idonate; L-isoleucine; myo-inositol; Inosine; Isoniazid; potassium; D-lactate; L-lactate; L-leucine; L-lysine; L-malate; Maltose; Maltohexaose; maltotriose; D-Mannose; D-Mannose 6-phosphate; mannotriose (beta-1,4); Melibiose; methanol; D-Methionine; L-methionine; L-methionyl-L-alanine; L-methionine-R-sulfoxide; L-Methionine Sulfoxide; magnesium; Mn2+.
Boundary reactions, extracellular space, both ways: D-Mannitol; Menaquinone 8; Sodium; Nitrosochloramphenicol; Ammonium; nickel; NMN; Nitrite; Nitrate; Nitrazepam, Benzalin, Neozepam; O2; Oxaloacetate; octadecanoate (n-C18:0); Ornithine; oxalate(2-); Lead; p-Cresol; L-phenylalanine; Protoheme; hydrogenphosphate; Pimelate; (R)-Pantothenate; Propionate; Diphosphate; Phenylpropanoate; L-proline; Putrescine; Pyruvate; D-ribose; L-Rhamnose; Salicin; D-glucitol; selenate; selenite; D-serine; L-serine; Siroheme; sulfate; Spermidine; Succinate; Sucrose; Taurine; taurocholate; taurochenodeoxycholate; Taurodeoxycholic acid; Thiamin; L-threonine; Thymidine; trimethylamine; Trimethylamine N-oxide; Trehalose; L-tryptophan; thiosulfate(2-); tetradecanoate (n-C14:0); L-tyrosine; uracil; Uridine; L-valine; Xanthine; xanthosine; aldehydo-D-xylose; Zinc.

Genes: SEV_RS03890, SEV_RS12310, SEV_RS15920, SEV_RS05400, WP_000059093.1, SEV_RS08660, SEV_RS05415, WP_000072047.1, SEV_RS08625, SEV_RS04595, SEV_RS03115, SEV_RS22605, SEV_RS21800, WP_000918865.1, SEV_RS08475, SEV_RS05405, SEV_RS00105, SEV_RS18955, SEV_RS13105, WP_001281285.1, SEV_RS17865, SEV_RS00180, SEV_RS07450, SEV_RS06305, SEV_RS07405, SEV_RS01745, SEV_RS07155, SEV_RS07435, SEV_RS21790, SEV_RS19005, SEV_RS07840, SEV_RS07320, SEV_RS07430, SEV_RS05935, SEV_RS07360, SEV_RS17880, SEV_RS11835, SEV_RS07465, SEV_RS17310, SEV_RS09420, SEV_RS00080, SEV_RS07355, SEV_RS14920, SEV_RS07440, SEV_RS11335, SEV_RS07365, SEV_RS08040, SEV_RS11350, SEV_RS07520, WP_001285174.1, SEV_RS07415, SEV_RS14960, SEV_RS01085, SEV_RS20010, SEV_RS05930, SEV_RS07315, SEV_RS07445, SEV_RS10525, SEV_RS03635, SEV_RS13635, SEV_RS12375, SEV_RS01100, SEV_RS17890, SEV_RS02405, SEV_RS02415, SEV_RS03645, SEV_RS20195, SEV_RS07470, SEV_RS03640, SEV_RS07475, SEV_RS07390, SEV_RS07835, SEV_RS07410, SEV_RS07485, SEV_RS07380, SEV_RS08045, SEV_RS05395, SEV_RS07350, SEV_RS06300, SEV_RS07425, SEV_RS03885, SEV_RS22680, SEV_RS07385, SEV_RS08480, SEV_RS07375, SEV_RS08145, SEV_RS17870, SEV_RS07395, SEV_RS07420, SEV_RS02000, SEV_RS02400, SEV_RS22675, SEV_RS07460, SEV_RS17875, SEV_RS07370, SEV_RS07400, SEV_RS22345, SEV_RS11345, SEV_RS03625, SEV_RS03630, SEV_RS08505, SEV_RS12565, SEV_RS08125, WP_001031038.1, SEV_RS07480, SEV_RS05390, WP_000239725.1, WP_001120159.1, SEV_RS08470, SEV_RS11535